Cardiolipin Biosynthesis CL(20:4(5Z,8Z,11Z,14Z)/22:6(4Z,7Z,10Z,13Z,16Z,19Z)/22:5(7Z,10Z,13Z,16Z,19Z)/16:0) (SMP0287315)

Organism: Homo sapiens
Category: Metabolite Pathway / Metabolic

Description:
Cardiolipin (CL) is an important component of the inner mitochondrial membrane where it constitutes about 20% of the total lipid composition. It is essential for the optimal function of numerous enzymes that are involved in mitochondrial energy metabolism (Wikipedia). Cardiolipin biosynthesis occurs mainly in the mitochondria, but there also exists an alternative synthesis route for CDP-diacylglycerol that takes place in the endoplasmic reticulum. This second route may supplement this pathway. All membrane-localized enzymes are coloured dark green in the image. First, dihydroxyacetone phosphate (or glycerone phosphate) from glycolysis is used by the cytosolic enzyme glycerol-3-phosphate dehydrogenase [NAD(+)] to synthesize sn-glycerol 3-phosphate. Second, the mitochondrial outer membrane enzyme glycerol-3-phosphate acyltransferase esterifies an acyl-group to the sn-1 position of sn-glycerol 3-phosphate to form 1-acyl-sn-glycerol 3-phosphate (lysophosphatidic acid or LPA). Third, the enzyme 1-acyl-sn-glycerol-3-phosphate acyltransferase converts LPA into phosphatidic acid (PA or 1,2-diacyl-sn-glycerol 3-phosphate) by esterifying an acyl-group to the sn-2 position of the glycerol backbone. PA is then transferred to the inner mitochondrial membrane to continue cardiolipin synthesis. Fourth, magnesium-dependent phosphatidate cytidylyltransferase catalyzes the conversion of PA into CDP-diacylglycerol. Fifth, CDP-diacylglycerol--glycerol-3-phosphate 3-phosphatidyltransferase synthesizes phosphatidylglycerophosphate (PGP). Sixth, phosphatidylglycerophosphatase and protein-tyrosine phosphatase dephosphorylates PGP to form phosphatidylglycerol (PG). Last, cardiolipin synthase catalyzes the synthesis of cardiolipin by transferring a phosphatidyl group from a second CDP-diacylglycerol to PG. It requires a divalent metal cation cofactor.

Reactions among these elements:
1. Dihydroxyacetone phosphate + NADH => Glycerol 3-phosphate + NAD; catalysed by Glycerol-3-phosphate dehydrogenase [NAD(+)], cytoplasmic (GPD1)
2. Arachidonyl-CoA + Glycerol 3-phosphate => Coenzyme A + LysoPA(20:4(5Z,8Z,11Z,14Z)/0:0); catalysed by Glycerol-3-phosphate acyltransferase (GPAM)
3. LysoPA(20:4(5Z,8Z,11Z,14Z)/0:0) + Docosahexaenoyl-CoA => PA(20:4(5Z,8Z,11Z,14Z)/22:6(4Z,7Z,10Z,13Z,16Z,19Z)) + Coenzyme A; catalysed by 1-Acyl-sn-glycerol-3-phosphate acyltransferase epsilon (AGPAT5)
4. Cytidine triphosphate + PA(20:4(5Z,8Z,11Z,14Z)/22:6(4Z,7Z,10Z,13Z,16Z,19Z)) => Pyrophosphate + CDP-DG(20:4(5Z,8Z,11Z,14Z)/22:6(4Z,7Z,10Z,13Z,16Z,19Z)); catalysed by Phosphatidate cytidylyltransferase 2 (CDS2)
5. CDP-DG(20:4(5Z,8Z,11Z,14Z)/22:6(4Z,7Z,10Z,13Z,16Z,19Z)) + Glycerol 3-phosphate => PGP(20:4(5Z,8Z,11Z,14Z)/22:6(4Z,7Z,10Z,13Z,16Z,19Z)) + Cytidine monophosphate; catalysed by CDP-diacylglycerol--glycerol-3-phosphate 3-phosphatidyltransferase, mitochondrial (PGS1)

Proteins:
Glycerol-3-phosphate dehydrogenase [NAD(+)], cytoplasmic (GPD1, P21695); 1-Acyl-sn-glycerol-3-phosphate acyltransferase epsilon (AGPAT5, Q9NUQ2); Phosphatidate cytidylyltransferase 2 (CDS2, O95674); CDP-diacylglycerol--glycerol-3-phosphate 3-phosphatidyltransferase, mitochondrial (PGS1, Q32NB8); Phosphatidylglycerophosphatase and protein-tyrosine phosphatase 1 (PTPMT1, Q8WUK0); Cardiolipin synthase (CRLS1, Q9UJA2); Glycerol-3-phosphate acyltransferase

Genes in the diagram:
GPAM

Metabolites:
Arachidonyl-CoA; CDP-DG(20:4(5Z,8Z,11Z,14Z)/22:6(4Z,7Z,10Z,13Z,16Z,19Z)); CDP-DG(22:5(7Z,10Z,13Z,16Z,19Z)/16:0); Coenzyme A; Cytidine monophosphate; Cytidine triphosphate; Dihydroxyacetone phosphate; Docosahexaenoyl-CoA; Glycerol 3-phosphate; Hydrogen Ion; LysoPA(20:4(5Z,8Z,11Z,14Z)/0:0); NAD; NADH; PA(20:4(5Z,8Z,11Z,14Z)/22:6(4Z,7Z,10Z,13Z,16Z,19Z)); PG(16:0/16:0); PGP(20:4(5Z,8Z,11Z,14Z)/22:6(4Z,7Z,10Z,13Z,16Z,19Z)); Phosphate; Pyrophosphate; Water

References:
PMID 16678169, PMID 21173190, PMID 22409430, PMID 18238778, PMID 16460752, PMID 24549054, PMID 7772607, PMID 14702039, PMID 17974005